EMBL GEMs Prevotella oris DSM 18711 JCM 12252: Citric Acid Cycle
Organism: Prevotella oris DSM 18711 JCM 12252
4 reactions and 3 genes.
The model file names no subsystems; reactions are grouped by the subsystem or pathway that their identifiers have in BiGG, VMH, KEGG or MetaCyc, so a group may be only a fragment of its pathway.

- Fumarate + H2O <=> L-Malate in the cytosol. Fumarase (EC 4.2.1.2), encoded by EL210_RS10805.
- L-Malate + NAD+ <=> H+ + NADH + Oxaloacetate in the cytosol. Malate dehydrogenase (EC 1.1.1.37), encoded by EL210_RS12825.
- L-Malate + O2 => Hydrogen peroxide + Oxaloacetate in the cytosol. Malate oxidase (EC 1.1.5.4), no gene assigned.
- 2-Oxoglutarate + H+ => CO2 + Succinic semialdehyde in the cytosol. 2 oxoglutarate decarboxylase (EC 4.1.1.71), encoded by menD.